One subsystem of AGORA2 Escherichia coli 99 1781, a genome-scale metabolic model of Escherichia coli 99 1781, version 2.01: 11 reactions and 10 genes.

reaction | equation | compartment | EC | gene rule | PMID
1-Phosphatidyl-1D-Myo-Inositol-3, 4-Bisphosphate 4-Phosphohydrolase | H2O + 1-phosphatidyl-1D-myo-inositol 3,4-bisphosphate(5-) => 1-phosphatidyl-1D-myo-inositol 3-phosphate(3-) + phosphate | cytosol | 3.1.3.66 | BC65_RS00265 | -
Inositol-1, 4, 5-Trisphosphate 3-Kinase | ATP + 1D-myo-inositol 1,4,5-trisphosphate(6-) => ADP + H+ + 1D-myo-inositol 1,3,4,5-tetrakisphosphate(8-) | cytosol | - | WP_000570541.1 or BC65_RS18275 | -
Inositol-1, 3, 4, 5-Trisphosphate 5-Phosphatase | H2O + 1D-myo-inositol 1,3,4,5-tetrakisphosphate(8-) => 1D-myo-inositol 1,3,4-trisphosphate(6-) + phosphate | cytosol | - | WP_000589487.1 | -
Inositol-1, 4, 5-Trisphosphate 5-Phosphatase | H2O + 1D-myo-inositol 1,4,5-trisphosphate(6-) => (1R,2R,3R,4R,5R,6S)-2,3,5,6-tetrahydroxy-4-(phosphonatooxy)cyclohexyl phosphate + phosphate | cytosol | - | WP_000589487.1 | -
Myo-Inositol 1-Phosphatase | H2O + 1D-myo-inositol 1-phosphate(2-) => myo-inositol + phosphate | cytosol | 3.1.3.25 | BC65_RS08425 | -
Inositol-3, 4-Bisphosphate 4-Phosphatase | H2O + 1D-myo-Inositol 3,4-bisphosphate => 1D-myo-inositol 3-phosphate(2-) + phosphate | cytosol | 3.1.3.66 | BC65_RS00265 | -
Myo-Inositol 3-Phosphatase | H2O + 1D-myo-inositol 3-phosphate(2-) => myo-inositol + phosphate | cytosol | 3.1.3.25 | BC65_RS08425 | -
Myo-Inositol 4-Phosphatase | H2O + 1D-myo-inositol 4-phosphate(2-) => myo-inositol + phosphate | cytosol | 3.1.3.25 | BC65_RS08425 | -
myo-Inositol-hexakisphosphate 6-phosphohydrolase | H2O + myo-inositol hexakisphosphate(12-) <=> myo-inositol 1,3,4,5,6-pentakisphosphate(10-) + phosphate | cytosol | - | WP_001132955.1 or BC65_RS23050 | -
Phosphatidylinositol-3,4,5-trisphosphate 3-phosphohydrolase | H2O + 1-phosphatidyl-1D-myo-inositol 3,4,5-trisphosphate(7-) <=> phosphatidylinositol 4,5-bisphosphate + phosphate | cytosol | - | WP_000491488.1 | -
ATP:1-phosphatidyl-1D-myo-inositol-4-phosphate 5-phosphotransferase | ATP + 1-phosphatidyl-1D-myo-inositol 4-phosphate(3-) <=> ADP + H+ + phosphatidylinositol 4,5-bisphosphate | cytosol | - | WP_000818618.1 or WP_000193393.1 | -

Genes: BC65_RS00265, WP_000589487.1, WP_000570541.1, BC65_RS18275, BC65_RS08425, WP_001132955.1, BC65_RS23050, WP_000491488.1, WP_000818618.1, WP_000193393.1

Subsystem: Inositol phosphate metabolism